A KEGG organism pathway
Organism: Amycolatopsis sp. cg5
Derived from the reference map by orthology, which does not show that the pathway is active here.
Only part of this genome's gene assignments is listed here.

Reaction sequence 1 (genes listed for only part of it)
1) L-Glutamyl-tRNA(Glu) => (S)-4-Amino-5-oxopentanoate. Reaction R04109.
2) (S)-4-Amino-5-oxopentanoate => 5-Aminolevulinate. Reaction R02272.
3) 5-Aminolevulinate => Porphobilinogen. 2 5-Aminolevulinate <=> Porphobilinogen + 2 H2O (R00036, EC 4.2.1.24). Catalysed by porphobilinogen synthase: hemB (AB5J62_01430).
4) Porphobilinogen => Hydroxymethylbilane. 4 Porphobilinogen + H2O <=> Hydroxymethylbilane + 4 Ammonia (R00084, EC 2.5.1.61). Catalysed by hydroxymethylbilane synthase: hemC (AB5J62_01415).
5) Hydroxymethylbilane => Uroporphyrinogen III. Reaction R03165.
6) Uroporphyrinogen III => Precorrin 2. 2 S-Adenosyl-L-methionine + Uroporphyrinogen III <=> 2 S-Adenosyl-L-homocysteine + Precorrin 2 (R03194, EC 2.1.1.107). Catalysed by uroporphyrin-III C-methyltransferase / precorrin-2 dehydrogenase / sirohydrochlorin ferrochelatase: cobA (AB5J62_17375).
7) Precorrin 2 => Sirohydrochlorin. Precorrin 2 + NAD+ <=> Sirohydrochlorin + NADH + H+ (R03947, EC 1.3.1.76). Catalysed by uroporphyrin-III C-methyltransferase / precorrin-2 dehydrogenase / sirohydrochlorin ferrochelatase: cobA.
8) Sirohydrochlorin => Siroheme. Siroheme + 2 H+ <=> Fe2+ + Sirohydrochlorin (R02864, EC 4.99.1.4). Catalysed by uroporphyrin-III C-methyltransferase / precorrin-2 dehydrogenase / sirohydrochlorin ferrochelatase: cobA.

Further reactions
L-Glutamate => L-Glutamyl-tRNA(Glu). tRNA(Glu) + L-Glutamate + ATP <=> L-Glutamyl-tRNA(Glu) + Diphosphate + AMP (R05578, EC 6.1.1.17). Catalysed by glutamyl-tRNA synthetase: gltX (AB5J62_32505).
Uroporphyrinogen III => Coproporphyrinogen III. Uroporphyrinogen III <=> Coproporphyrinogen III + 4 CO2 (R03197, EC 4.1.1.37). Catalysed by uroporphyrinogen decarboxylase: hemE (AB5J62_27010).
Uroporphyrinogen I => Coproporphyrinogen I. Uroporphyrinogen I <=> Coproporphyrinogen I + 4 CO2 (R04972, EC 4.1.1.37). Catalysed by uroporphyrinogen decarboxylase: hemE.

Name of this pathway: Porphyrin metabolism - Amycolatopsis sp. cg5
KEGG pathway amyo00860
Class: Metabolism > Metabolism of cofactors and vitamins
